Transport, extracellular in an organism or community that the file does not name
Subsystem of carveme_model (zimmmermann-kogadeeva-group/GEMsembler), a genome-scale metabolic model of an organism or community that the file does not name. It holds 34 reactions and 33 genes.
The model file names no subsystems; reactions are grouped by the subsystem or pathway that their identifiers have in BiGG, VMH, KEGG or MetaCyc, so a group may be only a fragment of its pathway.

- (R)-Propane-1,2-diol [cytosol] <-> (R)-Propane-1,2-diol [extracellular space]. Assumed Passive Diffusion into Extracellular Space, no gene assigned.
- L Arabinitol [extracellular space] <-> L Arabinitol [cytosol]. L arabinitol transport via passive diffusion, no gene assigned. MetaNetX MNXR95190.
- Acetaldehyde [extracellular space] <-> Acetaldehyde [cytosol]. Acetaldehyde reversible transport, spontaneous (no gene). MetaNetX MNXR95212.
- N-Acetyl-D-mannosamine [extracellular space] + Phosphoenolpyruvate [cytosol] -> N-Acetyl-D-mannosamine 6-phosphate [cytosol] + Pyruvate [cytosol]. N-acetyl-D-mannosamine transport via PTS, encoded by WP_003646541.1. MetaNetX MNXR95275.
- 2-Oxoglutarate [extracellular space] + H+ [extracellular space] -> 2-Oxoglutarate [cytosol] + H+ [cytosol]. 2 oxoglutarate reversible transport via symport, encoded by WP_003641299.1. Rhea 29011, 29012; MetaNetX MNXR95661.
- L-Arginine [extracellular space] + H+ [extracellular space] -> L-Arginine [cytosol] + H+ [cytosol]. L arganine reversible transport via proton symport, encoded by WP_011102103.1. MetaNetX MNXR95953.
- Benzoate [extracellular space] <-> Benzoate [cytosol]. Benzoate transport (diffusion), spontaneous (no gene). Rhea 32811, 32812; MetaNetX MNXR96370.
- Choline [extracellular space] + H+ [extracellular space] -> Choline [cytosol] + H+ [cytosol]. Choline transport via proton symport, encoded by WP_003642847.1. Rhea 28843, 28844; MetaNetX MNXR96692.
- CO2 [extracellular space] <-> CO2 [cytosol]. CO2 transporter via diffusion, spontaneous (no gene). MetaNetX MNXR96810.
- Cytidine [extracellular space] + Sodium [extracellular space] -> Cytidine [cytosol] + Sodium [cytosol]. Cytidine transport in via sodium symport, encoded by WP_003642434.1. MetaNetX MNXR97045.
- ATP [cytosol] + Deoxyribose [extracellular space] + H2O [cytosol] -> ADP [cytosol] + Deoxyribose [cytosol] + H+ [cytosol] + Phosphate [cytosol]. Deoxyribose transport via ABC system, encoded by WP_003641603.1 or (WP_003643604.1 and WP_003644383.1). MetaNetX MNXR97782.
- H+ [extracellular space] + D-Lactate [extracellular space] -> H+ [cytosol] + D-Lactate [cytosol]. D lactate transport via proton symport, encoded by WP_011101559.1. MetaNetX MNXR97838.
- Fe2+ [extracellular space] -> Fe2+ [cytosol]. Iron  II  transport, encoded by WP_003640588.1 or WP_003646585.1 or WP_011101459.1. Rhea 28486, 28487; MetaNetX MNXR99505.
- D-Fructose [extracellular space] + Phosphoenolpyruvate [cytosol] -> D-Fructose 6-phosphate [cytosol] + Pyruvate [cytosol]. Fructose transport via PEP:Pyr PTS (f6p generating), encoded by WP_011101650.1. MetaNetX MNXR99662.
- Glycolaldehyde [extracellular space] <-> Glycolaldehyde [cytosol]. Glycoaldehydye reversible transport, no gene assigned. MetaNetX MNXR100061.
- D-Glyceraldehyde [extracellular space] <-> D-Glyceraldehyde [cytosol]. Glyceraldehyde facilitated diffusion, encoded by WP_003641766.1 or WP_011102173.1. MetaNetX MNXR100311.
- Glycerol [cytosol] <-> Glycerol [extracellular space]. Glycerol transport via channel, encoded by WP_003641766.1 or WP_003641945.1 or WP_003643022.1 or WP_011102173.1. Rhea 29675, 29676; MetaNetX MNXR100343.
- Glycine [extracellular space] + H+ [extracellular space] -> Glycine [cytosol] + H+ [cytosol]. Glycine reversible transport via proton symport, encoded by WP_003641725.1 or WP_011101694.1. Rhea 28899, 28900; MetaNetX MNXR100368.
- Guanine [extracellular space] + H+ [extracellular space] -> Guanine [cytosol] + H+ [cytosol]. Guanine reversible transport via proton symport, encoded by WP_003644001.1. MetaNetX MNXR100466.
- H2O [extracellular space] <-> H2O [cytosol]. H2O transport via diffusion, spontaneous (no gene). Rhea 29667, 29668; MetaNetX MNXR98641.
- H+ [extracellular space] + Hypoxanthine [extracellular space] -> H+ [cytosol] + Hypoxanthine [cytosol]. Hypoxanthine reversible transport via proton symport, encoded by WP_003644001.1. MetaNetX MNXR100748.
- H+ [extracellular space] + Potassium [extracellular space] -> H+ [cytosol] + Potassium [cytosol]. Potassium reversible transport  via proton symport, encoded by WP_003644601.1 or WP_011101677.1. Rhea 28490, 28491; MetaNetX MNXR100951.
- H+ [extracellular space] + L-Lysine [extracellular space] -> H+ [cytosol] + L-Lysine [cytosol]. L lysine reversible transport via proton symport, encoded by WP_003641236.1. Rhea 28911, 28912; MetaNetX MNXR101266.
- L-Lysine [extracellular space] <-> L-Lysine [cytosol]. LYStiDF, encoded by WP_003641236.1. MetaNetX MNXR101269.
- Nicotinate [extracellular space] <-> Nicotinate [cytosol]. Nicotinic acid transport, encoded by WP_003642221.1. MetaNetX MNXR101808.
- H+ [extracellular space] + Sodium [cytosol] -> H+ [cytosol] + Sodium [extracellular space]. Sodium proton antiporter  HNA is 11, encoded by WP_003643687.1 or WP_011101165.1 or WP_011101195.1 or WP_011101852.1. Rhea 29419, 29420; MetaNetX MNXR101803.
- Ammonium [extracellular space] <-> Ammonium [cytosol]. Ammonia reversible transport, encoded by WP_011100972.1. Rhea 28747, 28748; MetaNetX MNXR101950.
- NMN [extracellular space] -> NMN [cytosol]. NMN permease, encoded by WP_003640894.1. Rhea 28482, 28483; MetaNetX MNXR101972.
- Ornithine [cytosol] + Putrescine [extracellular space] <-> Ornithine [extracellular space] + Putrescine [cytosol]. Putrescine/ornithine antiporter, encoded by WP_003644022.1. Rhea 28827, 28828; MetaNetX MNXR103336.
- H+ [extracellular space] + Spermidine [cytosol] -> H+ [cytosol] + Spermidine [extracellular space]. Spermidine transport in via proton antiport, encoded by WP_003641027.1. Rhea 28735, 28736; MetaNetX MNXR104497.
- Sodium [extracellular space] + Thymidine [extracellular space] -> Sodium [cytosol] + Thymidine [cytosol]. Thymidine transport in via sodium symport, encoded by WP_003642434.1. MetaNetX MNXR104819.
- Thymine [extracellular space] <-> Thymine [cytosol]. Thymine reversible transport via facilated diffusion, no gene assigned. MetaNetX MNXR104853.
- Urea [extracellular space] <-> Urea [cytosol]. Urea transport via facilitate diffusion, encoded by WP_011102173.1. Rhea 32799, 32800; MetaNetX MNXR105156.
- D-Xylose [extracellular space] <-> D-Xylose [cytosol]. D xylose reversible transport, encoded by WP_003641212.1. MetaNetX MNXR105270.